Path2Models BMID000000142149: Linoleic acid metabolism
Organism: Helicobacter pylori Aklavik117
1 reaction and 1 gene.
The model assigns no subsystems; reactions are grouped by the KEGG pathway of their KEGG reaction, so a group may be only a fragment of its pathway. Arrows are two-way because the pipeline did not curate directions.

1. Phosphatidylcholine 2-acylhydrolase, EC 3.1.1.4
   linoleate + 1-acylglycerophosphocholine <-> a 1,2-diacyl-sn-glycero-3-phosphocholine + H2O  (intracellular)
   Genes: HPAKL117_02500
   KEGG R07064